Arginine and proline metabolism in an organism or community that the file does not name
Subsystem of N_pharaonis_iOG654 (ankueken/SCC), a genome-scale metabolic model of an organism or community that the file does not name. It holds 47 reactions and 13 genes.
The model file names no subsystems; reactions are grouped by the subsystem or pathway that their identifiers have in BiGG, VMH, KEGG or MetaCyc, so a group may be only a fragment of its pathway.

1. N-Acetyl-L-glutamate-5-semialdehyde:NADP+ 5-oxidoreductase_k1
   NADP+ + Orthophosphate + N-Acetyl-L-glutamate 5-semialdehyde + Enzyme_GPR_563 => Enzyme_GPR_563_complex
   Genes: Empty_grRule_79

2. N-Acetyl-L-glutamate-5-semialdehyde:NADP+ 5-oxidoreductase_k1
   Enzyme_GPR_563_complex => NADP+ + Orthophosphate + N-Acetyl-L-glutamate 5-semialdehyde + Enzyme_GPR_563
   Genes: Empty_grRule_79

3. N2-Acetyl-L-ornithine:2-oxoglutarate aminotransferase_k2
   N-Acetyl-L-glutamate 5-semialdehyde + L-Glutamate + Enzyme_GPR_216 => Enzyme_GPR_216_complex
   Genes: Empty_grRule_293

4. N2-Acetyl-L-ornithine:2-oxoglutarate aminotransferase_k1
   Enzyme_GPR_216_complex => N-Acetylornithine + 2-Oxoglutarate + Enzyme_GPR_216
   Genes: Empty_grRule_293

5. N2-Acetyl-L-ornithine:2-oxoglutarate aminotransferase_k1
   N-Acetylornithine + 2-Oxoglutarate + Enzyme_GPR_216 => Enzyme_GPR_216_complex
   Genes: Empty_grRule_293

6. N2-Acetyl-L-ornithine:2-oxoglutarate aminotransferase_k2
   Enzyme_GPR_216_complex => N-Acetyl-L-glutamate 5-semialdehyde + L-Glutamate + Enzyme_GPR_216
   Genes: Empty_grRule_293

7. L-Ornithine:2-oxo-acid aminotransferase_k2
   L-Glutamate 5-semialdehyde + L-Glutamate + Enzyme_GPR_337 => Enzyme_GPR_337_complex
   Genes: Empty_grRule_401

8. L-Ornithine:2-oxo-acid aminotransferase_k1
   Enzyme_GPR_337_complex => 2-Oxoglutarate + L-Ornithine + Enzyme_GPR_337
   Genes: Empty_grRule_401

9. L-Ornithine:2-oxo-acid aminotransferase_k1
   2-Oxoglutarate + L-Ornithine + Enzyme_GPR_337 => Enzyme_GPR_337_complex
   Genes: Empty_grRule_401

10. L-Ornithine:2-oxo-acid aminotransferase_k2
   Enzyme_GPR_337_complex => L-Glutamate 5-semialdehyde + L-Glutamate + Enzyme_GPR_337
   Genes: Empty_grRule_401

11. Acetyl-CoA:L-glutamate N-acetyltransferase_k1
   L-Glutamate + Acetyl-CoA + Enzyme_GPR_506 => Enzyme_GPR_506_complex
   Genes: Empty_grRule_554

12. Acetyl-CoA:L-glutamate N-acetyltransferase_k1
   Enzyme_GPR_506_complex => L-Glutamate + Acetyl-CoA + Enzyme_GPR_506
   Genes: Empty_grRule_554

13. ATP:L-glutamate 5-phosphotransferase_k1
   ATP + L-Glutamate + Enzyme_GPR_524 => Enzyme_GPR_524_complex
   Genes: Empty_grRule_570

14. ATP:L-glutamate 5-phosphotransferase_k1
   Enzyme_GPR_524_complex => ATP + L-Glutamate + Enzyme_GPR_524
   Genes: Empty_grRule_570

15. ATP:L-glutamate 5-phosphotransferase_k2
   Enzyme_GPR_524_complex => L-Glutamyl 5-phosphate + ADP + Enzyme_GPR_524
   Genes: Empty_grRule_570

16. L-Glutamate-5-semialdehyde:NADP+ 5-oxidoreductase (phosphorylationg)_k1
   L-Glutamyl 5-phosphate + NADPH + H+ + Enzyme_GPR_66 => Enzyme_GPR_66_complex
   Genes: Empty_grRule_158

17. L-Glutamate-5-semialdehyde:NADP+ 5-oxidoreductase (phosphorylationg)_k1
   Enzyme_GPR_66_complex => L-Glutamyl 5-phosphate + NADPH + H+ + Enzyme_GPR_66
   Genes: Empty_grRule_158

18. L-Glutamate-5-semialdehyde:NADP+ 5-oxidoreductase (phosphorylationg)_k2
   NADP+ + Orthophosphate + L-Glutamate 5-semialdehyde + Enzyme_GPR_66 => Enzyme_GPR_66_complex
   Genes: Empty_grRule_158

19. L-Glutamate-5-semialdehyde:NADP+ 5-oxidoreductase (phosphorylationg)_k2
   Enzyme_GPR_66_complex => NADP+ + Orthophosphate + L-Glutamate 5-semialdehyde + Enzyme_GPR_66
   Genes: Empty_grRule_158

20. -_k1
   L-Glutamate 5-semialdehyde + Enzyme_GPR_65 => Enzyme_GPR_65_complex
   Genes: Empty_grRule_157

21. -_k1
   Enzyme_GPR_65_complex => L-Glutamate 5-semialdehyde + Enzyme_GPR_65
   Genes: Empty_grRule_157

22. -_k2
   H2O + (S)-1-Pyrroline-5-carboxylate + H+ + Enzyme_GPR_65 => Enzyme_GPR_65_complex
   Genes: Empty_grRule_157

23. -_k2
   Enzyme_GPR_65_complex => H2O + (S)-1-Pyrroline-5-carboxylate + H+ + Enzyme_GPR_65
   Genes: Empty_grRule_157

24. L-Proline:NADP+ 5-oxidoreductase_k1
   NADPH + (S)-1-Pyrroline-5-carboxylate + 2 H+ + Enzyme_GPR_54 => Enzyme_GPR_54_complex
   Genes: Empty_grRule_147

25. L-Proline:NADP+ 5-oxidoreductase_k1
   Enzyme_GPR_54_complex => NADPH + (S)-1-Pyrroline-5-carboxylate + 2 H+ + Enzyme_GPR_54
   Genes: Empty_grRule_147

26. L-Proline:NAD+ 5-oxidoreductase_k1
   NADH + (S)-1-Pyrroline-5-carboxylate + 2 H+ + Enzyme_GPR_62 => Enzyme_GPR_62_complex
   Genes: Empty_grRule_154

27. L-Proline:NAD+ 5-oxidoreductase_k1
   Enzyme_GPR_62_complex => NADH + (S)-1-Pyrroline-5-carboxylate + 2 H+ + Enzyme_GPR_62
   Genes: Empty_grRule_154

28. L-Proline:NAD+ 5-oxidoreductase_k2
   NAD+ + L-Proline + Enzyme_GPR_62 => Enzyme_GPR_62_complex
   Genes: Empty_grRule_154

29. L-Proline:NAD+ 5-oxidoreductase_k2
   Enzyme_GPR_62_complex => NAD+ + L-Proline + Enzyme_GPR_62
   Genes: Empty_grRule_154

30. L-Proline:NADP+ 5-oxidoreductase_k2
   NADP+ + L-Proline + Enzyme_GPR_54 => Enzyme_GPR_54_complex
   Genes: Empty_grRule_147

31. L-Proline:NADP+ 5-oxidoreductase_k2
   Enzyme_GPR_54_complex => NADP+ + L-Proline + Enzyme_GPR_54
   Genes: Empty_grRule_147

32. Acetyl-CoA:L-glutamate N-acetyltransferase_k2
   Enzyme_GPR_506_complex => N-Acetyl-L-glutamate + CoA + H+ + Enzyme_GPR_506
   Genes: Empty_grRule_554

33. ATP:N-acetyl-L-glutamate 5-phosphotransferase_k1
   N-Acetyl-L-glutamate + ATP + Enzyme_GPR_286 => Enzyme_GPR_286_complex
   Genes: Empty_grRule_356

34. ATP:N-acetyl-L-glutamate 5-phosphotransferase_k1
   Enzyme_GPR_286_complex => N-Acetyl-L-glutamate + ATP + Enzyme_GPR_286
   Genes: Empty_grRule_356

35. ATP:N-acetyl-L-glutamate 5-phosphotransferase_k2
   Enzyme_GPR_286_complex => ADP + N-Acetyl-L-glutamate 5-phosphate + Enzyme_GPR_286
   Genes: Empty_grRule_356

36. N-Acetyl-L-glutamate-5-semialdehyde:NADP+ 5-oxidoreductase_k2
   NADPH + H+ + N-Acetyl-L-glutamate 5-phosphate + Enzyme_GPR_563 => Enzyme_GPR_563_complex
   Genes: Empty_grRule_79

37. N-Acetyl-L-glutamate-5-semialdehyde:NADP+ 5-oxidoreductase_k2
   Enzyme_GPR_563_complex => NADPH + H+ + N-Acetyl-L-glutamate 5-phosphate + Enzyme_GPR_563
   Genes: Empty_grRule_79

38. L-Ornithine ammonia-lyase(cyclizing)_k1
   L-Ornithine + Enzyme_GPR_331 => Enzyme_GPR_331_complex
   Genes: Empty_grRule_397

39. L-Ornithine ammonia-lyase(cyclizing)_k1
   Enzyme_GPR_331_complex => L-Ornithine + Enzyme_GPR_331
   Genes: Empty_grRule_397

40. Carbamoyl-phosphate:L-ornithine carbamoyltransferase_k1
   Carbamoyl phosphate + L-Ornithine + Enzyme_GPR_421 => Enzyme_GPR_421_complex
   Genes: Empty_grRule_478

41. Carbamoyl-phosphate:L-ornithine carbamoyltransferase_k1
   Enzyme_GPR_421_complex => Carbamoyl phosphate + L-Ornithine + Enzyme_GPR_421
   Genes: Empty_grRule_478

42. Carbamoyl-phosphate:L-ornithine carbamoyltransferase_k2
   Orthophosphate + L-Citrulline + H+ + Enzyme_GPR_421 => Enzyme_GPR_421_complex
   Genes: Empty_grRule_478

43. Carbamoyl-phosphate:L-ornithine carbamoyltransferase_k2
   Enzyme_GPR_421_complex => Orthophosphate + L-Citrulline + H+ + Enzyme_GPR_421
   Genes: Empty_grRule_478

44. L-Ornithine ammonia-lyase(cyclizing)_k2
   Enzyme_GPR_331_complex => NH3 + L-Proline + H+ + Enzyme_GPR_331
   Genes: Empty_grRule_397

45. N2-Acetyl-L-ornithine amidohydrolase_k1
   H2O + N-Acetylornithine + Enzyme_GPR_339 => Enzyme_GPR_339_complex
   Genes: Empty_grRule_403

46. N2-Acetyl-L-ornithine amidohydrolase_k1
   Enzyme_GPR_339_complex => H2O + N-Acetylornithine + Enzyme_GPR_339
   Genes: Empty_grRule_403

47. N2-Acetyl-L-ornithine amidohydrolase_k2
   Enzyme_GPR_339_complex => Acetate + L-Ornithine + Enzyme_GPR_339
   Genes: Empty_grRule_403

Genes: Empty_grRule_79, Empty_grRule_147, Empty_grRule_154, Empty_grRule_157, Empty_grRule_158, Empty_grRule_293, Empty_grRule_356, Empty_grRule_397, Empty_grRule_401, Empty_grRule_403, Empty_grRule_478, Empty_grRule_554, Empty_grRule_570